Pathway: RNA polymerase - Mannheimia varigena USDA-ARS-USMARC-1388
KEGG pathway mve03020
Organism: Mannheimia varigena USDA-ARS-USMARC-1388 (Prokaryotes > Bacteria > other Gammaproteobacteria > Mannheimia)
Projected from a reference pathway through KEGG orthologs, so not all of it need apply to this organism.
Only part of this genome's gene assignments is listed here.
Class: Genetic Information Processing > Transcription

Genes:
X875_19870: DNA-directed RNA polymerase subunit alpha [K03040; EC 2.7.7.6]
X875_1710: DNA-directed RNA polymerase subunit beta [K03043; EC 2.7.7.6]
X875_1720: DNA-directed RNA polymerase subunit beta' [K03046; EC 2.7.7.6]
X875_17910: DNA-directed RNA polymerase subunit omega [K03060; EC 2.7.7.6]
